Glutamate metabolism in an organism or community that the file does not name
Subsystem of SRR9222105.asm1 (Gibbons-Lab/2021_microbiome_course_data), a genome-scale metabolic model of an organism or community that the file does not name. It holds 7 reactions and 11 genes.
The model file names no subsystems; reactions are grouped by the subsystem or pathway that their identifiers have in BiGG, VMH, KEGG or MetaCyc, so a group may be only a fragment of its pathway.

1. Glutaminase, EC 1.4.1.13, 1.4.7.1, 3.5.1.2, 3.5.1.38, 4.3.3.6, 6.3.4.2, 6.3.5.2, 6.3.5.4, 6.3.5.5
   L-Glutamine + H2O -> L-Glutamate + Ammonium  (cytosol)
   Genes: k141_30_386 or k141_30_443 or k141_30_444 or k141_30_449 or k141_30_81 or k141_41_48 or k141_61_155

2. Glutamate dehydrogenase  NAD, EC 1.4.1.2, 1.4.1.3, 1.4.1.4
   L-Glutamate + H2O + Nicotinamide adenine dinucleotide <-> 2-Oxoglutarate + H+ + Nicotinamide adenine dinucleotide - reduced + Ammonium  (cytosol)
   Genes: k141_30_404

3. Glutamate dehydrogenase (NADP), EC 1.4.1.13, 1.4.1.3, 1.4.1.4
   L-Glutamate + H2O + Nicotinamide adenine dinucleotide phosphate <-> 2-Oxoglutarate + H+ + Nicotinamide adenine dinucleotide phosphate - reduced + Ammonium  (cytosol)
   Genes: k141_30_404 or k141_30_81

4. Glutamate synthase  NADH2, EC 1.4.1.14
   2-Oxoglutarate + L-Glutamine + H+ + Nicotinamide adenine dinucleotide - reduced -> 2 L-Glutamate + Nicotinamide adenine dinucleotide  (cytosol)
   Genes: k141_30_81 or k141_61_150 or k141_61_80

5. Glutamate synthase (NADPH), EC 1.4.1.13
   2-Oxoglutarate + L-Glutamine + H+ + Nicotinamide adenine dinucleotide phosphate - reduced -> 2 L-Glutamate + Nicotinamide adenine dinucleotide phosphate  (cytosol)
   Genes: k141_30_81 or k141_61_150 or k141_61_80 or (k141_30_81 and k141_61_150)

6. Glutaminase, EC 1.4.1.13, 1.4.7.1, 3.5.1.2, 3.5.1.38, 4.3.3.6, 6.3.4.2, 6.3.5.2, 6.3.5.4, 6.3.5.5
   L-Glutamine + H2O -> L-Glutamate + Ammonium  (periplasm)
   Genes: k141_41_48

7. UDP N acetylglucosamine diphosphorylase, EC 2.7.7.23
   N-Acetyl-D-glucosamine 1-phosphate + H+ + UTP <-> Diphosphate + UDP-N-acetyl-D-galactosamine  (cytosol)
   Genes: k141_62_101